Pathway: beta-Lactam resistance - Candidatus Pantoea carbekii
KEGG pathway hhs01501
Organism: Candidatus Pantoea carbekii (Prokaryotes > Bacteria > Enterobacteria > Pantoea)
Genes are placed on KEGG's reference pathway by orthology. The organism may not use every step.
Class: Human Diseases > Drug resistance: antimicrobial

## Interactions and regulation (reference wiring, genes placed by orthology)
* Key: -> activation, -| inhibition, => induced expression, =| repressed expression, --- binding, -+- dissociation, ..> indirect effect, -/- lost interaction, ... state change.
* HHS_05590 [ompC] -> beta-Lactam antibiotics
* beta-Lactam antibiotics -| mrdA; ftsI

## Genes
* HHS_05590: hypothetical protein [K09475]
* mrdA (HHS_07720): MrdA protein [K05515; EC 3.4.16.4]
* ftsI (HHS_04820): FtsI protein [K03587; EC 3.4.16.4]
